Pathway: Metabolic pathways - Juglans regia (English walnut) (part 7 of 14)
KEGG pathway jre01100
Organism: Juglans regia (English walnut) (Eukaryotes > Plants > Eudicots > Walnut family)
Derived from the reference map by orthology, which does not show that the pathway is active here.

## Heme biosynthesis, bacteria, glutamyl-tRNA => coproporphyrin III => heme (module M00926, partly present)
Step 3: 5-Aminolevulinate <=> Porphobilinogen. Reaction R00036 (109020143), as in step 4 of module M00121.
Step 4: Porphobilinogen <=> Hydroxymethylbilane. Reaction R00084 (108981586), as in step 5 of module M00121.
Step 5: Hydroxymethylbilane <=> Uroporphyrinogen III. Reaction R03165 (108992350, 109010313), as in step 6 of module M00121.
Step 6: Uroporphyrinogen III <=> Coproporphyrinogen III. Reaction R03197 (108991894, 109004766, 109012237), as in step 7 of module M00121.
Step 7: Coproporphyrinogen III <=> Coproporphyrin III. Coproporphyrinogen III + 3 Oxygen <=> Coproporphyrin III + 3 Hydrogen peroxide (R04178, EC 1.3.3.15). Catalysed by protoporphyrinogen/coproporphyrinogen III oxidase: 109007773, 109012182.
Step 8: Coproporphyrin III <=> Fe-coproporphyrin III. Fe-coproporphyrin III + 2 H+ <=> Coproporphyrin III + Fe2+ (R11329, EC 4.99.1.9). Catalysed by protoporphyrin/coproporphyrin ferrochelatase: 108982043, 108984827, 109012761.
Step 9: Fe-coproporphyrin III <=> Heme. Reaction R11522. No gene is listed for this step.

## KDO2-lipid A biosynthesis, Raetz pathway, LpxL-LpxM type (module M00060, partly present)
Step 1: UDP-N-acetyl-alpha-D-glucosamine <=> UDP-3-O-(3-hydroxytetradecanoyl)-N-acetylglucosamine. (3R)-3-Hydroxytetradecanoyl-[acyl-carrier protein] + UDP-N-acetyl-alpha-D-glucosamine <=> Acyl-carrier protein + UDP-3-O-(3-hydroxytetradecanoyl)-N-acetylglucosamine (R04567, EC 2.3.1.129). Catalysed by UDP-N-acetylglucosamine acyltransferase: 109009805.
Step 2: UDP-3-O-(3-hydroxytetradecanoyl)-N-acetylglucosamine <=> UDP-3-O-(3-hydroxytetradecanoyl)-D-glucosamine. UDP-3-O-(3-hydroxytetradecanoyl)-N-acetylglucosamine + H2O <=> UDP-3-O-(3-hydroxytetradecanoyl)-D-glucosamine + Acetate (R04587, EC 3.5.1.108). Catalysed by UDP-3-O-[3-hydroxymyristoyl] N-acetylglucosamine deacetylase: 109003990.
Step 3: UDP-3-O-(3-hydroxytetradecanoyl)-D-glucosamine <=> UDP-2,3-bis(3-hydroxytetradecanoyl)glucosamine. UDP-3-O-(3-hydroxytetradecanoyl)-D-glucosamine + (3R)-3-Hydroxytetradecanoyl-[acyl-carrier protein] <=> UDP-2,3-bis(3-hydroxytetradecanoyl)glucosamine + Acyl-carrier protein (R04550, EC 2.3.1.191). Catalysed by UDP-3-O-[3-hydroxymyristoyl] glucosamine N-acyltransferase: 109013027.
Step 4: UDP-2,3-bis(3-hydroxytetradecanoyl)glucosamine <=> Lipid X. Reaction R04549. No gene is listed for this step.
Step 5: UDP-2,3-bis(3-hydroxytetradecanoyl)glucosamine + Lipid X <=> Lipid A disaccharide. UDP-2,3-bis(3-hydroxytetradecanoyl)glucosamine + Lipid X <=> UDP + Lipid A disaccharide (R04606, EC 2.4.1.182). Catalysed by lipid-A-disaccharide synthase: 109020525.
Step 6: Lipid A disaccharide <=> 2,3,2'3'-Tetrakis(3-hydroxytetradecanoyl)-D-glucosaminyl-1,6-beta-D-glucosamine 1,4'-bisphosphate. ATP + Lipid A disaccharide <=> ADP + 2,3,2'3'-Tetrakis(3-hydroxytetradecanoyl)-D-glucosaminyl-1,6-beta-D-glucosamine 1,4'-bisphosphate (R04657, EC 2.7.1.130). Catalysed by tetraacyldisaccharide 4'-kinase: 108993881.
Step 7: 2,3,2'3'-Tetrakis(3-hydroxytetradecanoyl)-D-glucosaminyl-1,6-beta-D-glucosamine 1,4'-bisphosphate <=> 3-Deoxy-D-manno-octulosonyl-lipid IV(A). 2,3,2'3'-Tetrakis(3-hydroxytetradecanoyl)-D-glucosaminyl-1,6-beta-D-glucosamine 1,4'-bisphosphate + CMP-3-deoxy-D-manno-octulosonate <=> 3-Deoxy-D-manno-octulosonyl-lipid IV(A) + CMP (R04658, EC 2.4.99.12). Catalysed by 3-deoxy-D-manno-octulosonic-acid transferase: 108984770.
Step 8: 3-Deoxy-D-manno-octulosonyl-lipid IV(A) <=> KDO2-lipid IVA. 3-Deoxy-D-manno-octulosonyl-lipid IV(A) + CMP-3-deoxy-D-manno-octulosonate <=> KDO2-lipid IVA + CMP (R05074, EC 2.4.99.13). Catalysed by 3-deoxy-D-manno-octulosonic-acid transferase: 108984770.
Step 9: KDO2-lipid IVA <=> Lauroyl-KDO2-lipid IV(A). Reaction R05146. No gene is listed for this step.
Step 10: Lauroyl-KDO2-lipid IV(A) <=> KDO2-lipid A. Reaction R05075. No gene is listed for this step.

## Siroheme biosynthesis, glutamyl-tRNA => siroheme (module M00846, partly present)
Step 1: L-Glutamyl-tRNA(Glu) <=> (S)-4-Amino-5-oxopentanoate. Reaction R04109 (108991350, 109008711, 109011812), as in step 2 of module M00121.
Step 2: (S)-4-Amino-5-oxopentanoate <=> 5-Aminolevulinate. Reaction R02272 (108998090), as in step 3 of module M00121.
Step 3: 5-Aminolevulinate <=> Porphobilinogen. Reaction R00036 (109020143), as in step 4 of module M00121.
Step 4: Porphobilinogen <=> Hydroxymethylbilane. Reaction R00084 (108981586), as in step 5 of module M00121.
Step 5: Hydroxymethylbilane <=> Uroporphyrinogen III. Reaction R03165 (108992350, 109010313), as in step 6 of module M00121.
Step 6: Uroporphyrinogen III <=> Precorrin 2. 2 S-Adenosyl-L-methionine + Uroporphyrinogen III <=> 2 S-Adenosyl-L-homocysteine + Precorrin 2 (R03194, EC 2.1.1.107). Catalysed by uroporphyrin-III C-methyltransferase: 109001507.
Step 7: Precorrin 2 <=> Sirohydrochlorin. Reaction R03947. No gene is listed for this step.
Step 8: Sirohydrochlorin <=> Siroheme. Siroheme + 2 H+ <=> Fe2+ + Sirohydrochlorin (R02864, EC 4.99.1.4). Catalysed by sirohydrochlorin ferrochelatase: 109007249.

## Adenine ribonucleotide degradation, AMP => Urate (module M00958, partly present)
Step 1: AMP <=> IMP. AMP + H2O <=> IMP + Ammonia (R00181, EC 3.5.4.6). Catalysed by AMP deaminase: 108983447, 108994905.
Step 2: IMP <=> Inosine. IMP + H2O <=> Inosine + Orthophosphate (R01126, EC 3.1.3.5). Catalysed by 5'/3'-nucleotidase: 108991725, 109009475, 109011733, 109018719.
Step 3: From the substrate of step 1: AMP <=> Adenosine. AMP + H2O <=> Adenosine + Orthophosphate (R00183, EC 3.1.3.5). Catalysed by 5'/3'-nucleotidase: 108991725, 109009475, 109011733, 109018719.
Step 4: Adenosine <=> Inosine. Reaction R01560. No gene is listed for this step.
Step 5: Inosine <=> Hypoxanthine. Reaction R01863. No gene is listed for this step.
Step 6: Hypoxanthine <=> Xanthine. Hypoxanthine + NAD+ + H2O <=> Xanthine + NADH + H+ (R01768, EC 1.17.1.4). Catalysed by xanthine dehydrogenase/oxidase: 109003655. Alternatively: Hypoxanthine + Oxygen + H2O <=> Xanthine + Hydrogen peroxide (R01769, EC 1.17.3.2). Catalysed by xanthine dehydrogenase/oxidase: 109003655.
Step 7: Xanthine <=> Urate. Xanthine + NAD+ + H2O <=> Urate + NADH + H+ (R02103, EC 1.17.1.4). Catalysed by xanthine dehydrogenase/oxidase: 109003655. Alternatively: Xanthine + H2O + Oxygen <=> Urate + Hydrogen peroxide (R02107, EC 1.17.3.2). Catalysed by xanthine dehydrogenase/oxidase: 109003655.

## Ubiquinone biosynthesis, eukaryotes, 4-hydroxybenzoate + polyprenyl-PP => ubiquinone (module M00128, partly present)
Step 1: 4-Hydroxybenzoate + all-trans-Polyprenyl diphosphate <=> 4-Hydroxy-3-polyprenylbenzoate. all-trans-Polyprenyl diphosphate + 4-Hydroxybenzoate <=> 4-Hydroxy-3-polyprenylbenzoate + Diphosphate (R05000, EC 2.5.1.39). Catalysed by 4-hydroxybenzoate polyprenyltransferase: 108991440.
Step 2: 4-Hydroxy-3-polyprenylbenzoate <=> 3,4-Dihydroxy-5-polyprenylbenzoate. 4-Hydroxy-3-polyprenylbenzoate + 2 Reduced [2Fe-2S] ferredoxin + Oxygen + 2 H+ <=> 3,4-Dihydroxy-5-polyprenylbenzoate + 2 Oxidized [2Fe-2S] ferredoxin + H2O (R08770, EC 1.14.15.45). Catalysed by 4-hydroxy-3-polyprenylbenzoate 5-hydroxylase / 2-methoxy-6-polyprenylphenol 4-hydroxylase: 108995891.
Step 3: 3,4-Dihydroxy-5-polyprenylbenzoate <=> 3-Methoxy-4-hydroxy-5-polyprenylbenzoate. 3,4-Dihydroxy-5-polyprenylbenzoate + S-Adenosyl-L-methionine <=> 3-Methoxy-4-hydroxy-5-polyprenylbenzoate + S-Adenosyl-L-homocysteine (R08771, EC 2.1.1.114). Catalysed by polyprenyldihydroxybenzoate methyltransferase / 3-demethylubiquinol 3-O-methyltransferase: 108984831.
Step 4: 3-Methoxy-4-hydroxy-5-polyprenylbenzoate <=> 2-Polyprenyl-6-methoxyphenol. 3-Methoxy-4-hydroxy-5-polyprenylbenzoate <=> 2-Polyprenyl-6-methoxyphenol + CO2 (R08772, EC 4.1.1.130). Catalysed by 4-hydroxy-3-methoxy-5-polyprenylbenzoate decarboxylase: 108989389, 109014384.
Step 5: 2-Polyprenyl-6-methoxyphenol <=> 2-Methoxy-6-all-trans-polyprenyl-1,4-benzoquinol. 2-Polyprenyl-6-methoxyphenol + 2 Reduced [2Fe-2S] ferredoxin + Oxygen + 2 H+ <=> 2-Methoxy-6-all-trans-polyprenyl-1,4-benzoquinol + 2 Oxidized [2Fe-2S] ferredoxin + H2O (R13426, EC 1.14.15.46). Catalysed by 4-hydroxy-3-polyprenylbenzoate 5-hydroxylase / 2-methoxy-6-polyprenylphenol 4-hydroxylase: 108995891.
Step 6: 2-Methoxy-6-all-trans-polyprenyl-1,4-benzoquinol <=> 5-Methoxy-2-methyl-3-(all-trans-polyprenyl)benzene-1,4-diol. S-Adenosyl-L-methionine + 2-Methoxy-6-all-trans-polyprenyl-1,4-benzoquinol <=> S-Adenosyl-L-homocysteine + 5-Methoxy-2-methyl-3-(all-trans-polyprenyl)benzene-1,4-diol (R09737, EC 2.1.1.201). Catalysed by 2-methoxy-6-polyprenyl-1,4-benzoquinol methylase: 109022161.
Step 7: 5-Methoxy-2-methyl-3-(all-trans-polyprenyl)benzene-1,4-diol => 2-Polyprenyl-3-methyl-6-methoxy-1,4-benzoquinone. Reaction R13456. No gene is listed for this step.
Step 8: 2-Polyprenyl-3-methyl-6-methoxy-1,4-benzoquinone <=> 2-Polyprenyl-3-methyl-5-hydroxy-6-methoxy-1,4-benzoquinone. Reaction R13408. No gene is listed for this step.
Step 9: 2-Polyprenyl-3-methyl-5-hydroxy-6-methoxy-1,4-benzoquinone <=> Ubiquinone. 2-Polyprenyl-3-methyl-5-hydroxy-6-methoxy-1,4-benzoquinone + S-Adenosyl-L-methionine <=> Ubiquinone + S-Adenosyl-L-homocysteine (R08781, EC 2.1.1.64). Catalysed by polyprenyldihydroxybenzoate methyltransferase / 3-demethylubiquinol 3-O-methyltransferase: 108984831.

## Malonate semialdehyde pathway, propanoyl-CoA => acetyl-CoA (module M00013, partly present)
Step 1: Propanoyl-CoA <=> Propenoyl-CoA. Propanoyl-CoA + Oxygen <=> Propenoyl-CoA + Hydrogen peroxide (R12356, EC 1.3.3.6). Catalysed by acyl-CoA oxidase: 108989910, 108993708, 108994365, 108995162, 109009398.
Step 2: Propenoyl-CoA <=> 3-Hydroxypropionyl-CoA. 3-Hydroxypropionyl-CoA <=> Propenoyl-CoA + H2O (R03045, EC 4.2.1.17). Catalysed by enoyl-CoA hydratase: 109021206.
Step 3: 3-Hydroxypropionyl-CoA <=> 3-Hydroxypropanoate. 3-Hydroxypropanoate + CoA <=> 3-Hydroxypropionyl-CoA + H2O (R03158, EC 3.1.2.4). Catalysed by 3-hydroxyisobutyryl-CoA hydrolase: 108989465, 108990518, 109003899, 109004122, 109005217.
Step 4: 3-Hydroxypropanoate <=> 3-Oxopropanoate. 3-Hydroxypropanoate + NAD+ <=> 3-Oxopropanoate + NADH + H+ (R01608, EC 1.1.1.59). Catalysed by 3-hydroxyisobutyrate/3-hydroxypropionate dehydrogenase: 109012874.
Step 5: 3-Oxopropanoate <=> Acetyl-CoA. 3-Oxopropanoate + CoA + NAD+ <=> Acetyl-CoA + CO2 + NADH + H+ (R00705, EC 1.2.1.18, 1.2.1.27). Catalysed by malonate-semialdehyde dehydrogenase (acetylating) / methylmalonate-semialdehyde dehydrogenase: 108983908, 108986827, 108995743. Alternatively: 3-Oxopropanoate + CoA + NADP+ <=> Acetyl-CoA + CO2 + NADPH + H+ (R00706, EC 1.2.1.18). Catalysed by malonate-semialdehyde dehydrogenase (acetylating) / methylmalonate-semialdehyde dehydrogenase: 108983908, 108986827, 108995743.

## Purine degradation, xanthine => urea (module M00546, partly present)
Step 1: Xanthine <=> Urate. Reaction R02103 (109003655), as in step 7 of module M00958. Alternatively: Reaction R02107 (109003655), as in step 7 of module M00958.
Step 2: Urate <=> 5-Hydroxyisourate. Urate + Oxygen + H2O <=> 5-Hydroxyisourate + Hydrogen peroxide (R02106, EC 1.7.3.3). Catalysed by urate oxidase: 109002171.
Step 3: 5-Hydroxyisourate <=> 5-Hydroxy-2-oxo-4-ureido-2,5-dihydro-1H-imidazole-5-carboxylate. 5-Hydroxyisourate + H2O <=> 5-Hydroxy-2-oxo-4-ureido-2,5-dihydro-1H-imidazole-5-carboxylate (R06601, EC 3.5.2.17). Catalysed by 5-hydroxyisourate hydrolase / 2-oxo-4-hydroxy-4-carboxy-5-ureidoimidazoline decarboxylase: 109009227.
Step 4: 5-Hydroxy-2-oxo-4-ureido-2,5-dihydro-1H-imidazole-5-carboxylate <=> (S)-Allantoin. 5-Hydroxy-2-oxo-4-ureido-2,5-dihydro-1H-imidazole-5-carboxylate <=> (S)-Allantoin + CO2 (R06604, EC 4.1.1.97). Catalysed by 5-hydroxyisourate hydrolase / 2-oxo-4-hydroxy-4-carboxy-5-ureidoimidazoline decarboxylase: 109009227.
Step 5: (S)-Allantoin <=> Allantoate. (S)-Allantoin + H2O <=> Allantoate (R02425, EC 3.5.2.5). Catalysed by allantoinase: 108990626.
Step 6: Allantoate <=> Urea. Reaction R02422. No gene is listed for this step.

## Ornithine-ammonia cycle (module M00978, partly present)
Step 1: Ammonia <=> L-Glutamine. ATP + L-Glutamate + Ammonia <=> ADP + Orthophosphate + L-Glutamine (R00253, EC 6.3.1.2). Catalysed by glutamine synthetase: 108988099, 108988513, 108993245, 108995063, 109005909, 109021470.
Step 2: L-Glutamine <=> Carbamoyl phosphate. 2 ATP + L-Glutamine + HCO3- + H2O <=> 2 ADP + Orthophosphate + L-Glutamate + Carbamoyl phosphate (R00575, EC 6.3.5.5). Catalysed by carbamoyl-phosphate synthase large subunit: 108989639; carbamoyl-phosphate synthase small subunit: 108996366.
Step 3: Carbamoyl phosphate <=> L-Citrulline. Reaction R01398 (108991348), as in step 1 of module M00844.
Step 4: L-Citrulline <=> N-(L-Arginino)succinate. Reaction R01954 (108992980, 108994392), as in step 2 of module M00844.
Step 5: N-(L-Arginino)succinate <=> L-Arginine. Reaction R01086 (109003912), as in step 3 of module M00844.
Step 6: L-Arginine <=> CO2 + Ammonia. Reaction R13308. No gene is listed for this step.

## Ascorbate biosynthesis, animals, glucose-1P => ascorbate (module M00129, partly present)
Step 1: D-Glucose 1-phosphate <=> UDP-glucose. Reaction R00289 (108984075, 108988189, 109004826, 109012130, 108984710), as in step 1 of module M00854.
Step 2: UDP-glucose <=> UDP-glucuronate. Reaction R00286 (108988033, 108988034, 108989380, 108990952, 108999461), as in step 1 of module M00997.
Step 3: UDP-glucuronate <=> beta-D-Glucuronoside. Reaction R01383. No gene is listed for this step.
Step 4: beta-D-Glucuronoside <=> D-Glucuronate. Reaction R01478. No gene is listed for this step.
Step 5: D-Glucuronate <=> L-Gulonate. L-Gulonate + NADP+ <=> D-Glucuronate + NADPH + H+ (R01481, EC 1.1.1.2). Catalysed by alcohol dehydrogenase (NADP+): 108981008, 108988719, 108990703, 109004858, 109004861, 109006286, 109010013, 109010014, 109010015, 109010016, 109010027.
Step 6: L-Gulonate <=> L-Gulono-1,4-lactone. Reaction R02933. No gene is listed for this step.
Step 7: L-Gulono-1,4-lactone => Ascorbate. L-Gulono-1,4-lactone + Oxygen <=> L-xylo-Hexulonolactone + Hydrogen peroxide (R03184, EC 1.1.3.8). Catalysed by L-gulonolactone oxidase: 108979173, 109007376. Then: Ascorbate <=> L-xylo-Hexulonolactone (R00647). Non-enzymatic. Alternatively: L-Gulono-1,4-lactone + Oxygen <=> Ascorbate + Hydrogen peroxide (R10053, EC 1.1.3.8). Catalysed by L-gulonolactone oxidase: 108979173, 109007376.

## Pantothenate biosynthesis, valine/L-aspartate => pantothenate (module M00119, partly present)
Step 1: L-Valine <=> 3-Methyl-2-oxobutanoic acid. Reaction R01214 (109007327, 109010637, 109021870), as in step 5 of module M00019.
Step 2: 3-Methyl-2-oxobutanoic acid <=> 2-Dehydropantoate. 5,10-Methylenetetrahydrofolate + 3-Methyl-2-oxobutanoic acid + H2O <=> Tetrahydrofolate + 2-Dehydropantoate (R01226, EC 2.1.2.11). Catalysed by 3-methyl-2-oxobutanoate hydroxymethyltransferase: 108998105.
Step 3: 2-Dehydropantoate <=> (R)-Pantoate. Reaction R02472. No gene is listed for this step.
Step 4: New starting compound: L-Aspartate <=> beta-Alanine. L-Aspartate <=> beta-Alanine + CO2 (R00489, EC 4.1.1.15). Catalysed by glutamate decarboxylase: 108988130, 108993168, 108997089, 109012088.
Step 5: (R)-Pantoate + beta-Alanine <=> Pantothenate. ATP + (R)-Pantoate + beta-Alanine <=> AMP + Diphosphate + Pantothenate (R02473, EC 6.3.2.1). Catalysed by pantoate--beta-alanine ligase: 108991706.

## beta-Oxidation, peroxisome, VLCFA (module M00861, partly present)
Step 1: (6Z,9Z,12Z,15Z,18Z,21Z)-Tetracosahexaenoyl-CoA => (2E,6Z,9Z,12Z,15Z,18Z,21Z)-Tetracosaheptaenoyl-CoA. (6Z,9Z,12Z,15Z,18Z,21Z)-Tetracosahexaenoyl-CoA + Oxygen <=> (2E,6Z,9Z,12Z,15Z,18Z,21Z)-Tetracosaheptaenoyl-CoA + Hydrogen peroxide (R07934, EC 1.3.3.6). Catalysed by acyl-CoA oxidase: 108989910, 108993708, 108994365, 108995162, 109009398.
Step 2: (2E,6Z,9Z,12Z,15Z,18Z,21Z)-Tetracosaheptaenoyl-CoA => (3R,6Z,9Z,12Z,15Z,18Z,21Z)-3-Hydroxytetracosahexaenoyl-CoA. Reaction R07935. No gene is listed for this step.
Step 3: (3R,6Z,9Z,12Z,15Z,18Z,21Z)-3-Hydroxytetracosahexaenoyl-CoA => (6Z,9Z,12Z,15Z,18Z,21Z)-3-Oxotetracosahexaenoyl-CoA. Reaction R07936. No gene is listed for this step.
Step 4: (6Z,9Z,12Z,15Z,18Z,21Z)-3-Oxotetracosahexaenoyl-CoA => (4Z,7Z,10Z,13Z,16Z,19Z)-Docosahexaenoyl-CoA. (4Z,7Z,10Z,13Z,16Z,19Z)-Docosahexaenoyl-CoA + Acetyl-CoA <=> CoA + (6Z,9Z,12Z,15Z,18Z,21Z)-3-Oxotetracosahexaenoyl-CoA (R07937, EC 2.3.1.16). Catalysed by acetyl-CoA acyltransferase 1: 108982699, 108988454, 109006047.
Step 5: New starting compound: (6Z,9Z,12Z,15Z,18Z)-Tetracosapentaenoyl-CoA => (2E,6Z,9Z,12Z,15Z,18Z)-Tetracosahexaenoyl-CoA. (6Z,9Z,12Z,15Z,18Z)-Tetracosapentaenoyl-CoA + Oxygen <=> (2E,6Z,9Z,12Z,15Z,18Z)-Tetracosahexaenoyl-CoA + Hydrogen peroxide (R07950, EC 1.3.3.6). Catalysed by acyl-CoA oxidase: 108989910, 108993708, 108994365, 108995162, 109009398.
Step 6: (2E,6Z,9Z,12Z,15Z,18Z)-Tetracosahexaenoyl-CoA => (3R,6Z,9Z,12Z,15Z,18Z)-3-Hydroxytetracosapentaenoyl-CoA. Reaction R07951. No gene is listed for this step.
Step 7: (3R,6Z,9Z,12Z,15Z,18Z)-3-Hydroxytetracosapentaenoyl-CoA => (6Z,9Z,12Z,15Z,18Z)-3-Oxotetracosapentaenoyl-CoA. Reaction R07952. No gene is listed for this step.
Step 8: (6Z,9Z,12Z,15Z,18Z)-3-Oxotetracosapentaenoyl-CoA => (4Z,7Z,10Z,13Z,16Z)-Docosapentaenoyl-CoA. (4Z,7Z,10Z,13Z,16Z)-Docosapentaenoyl-CoA + Acetyl-CoA <=> CoA + (6Z,9Z,12Z,15Z,18Z)-3-Oxotetracosapentaenoyl-CoA (R07953, EC 2.3.1.16). Catalysed by acetyl-CoA acyltransferase 1: 108982699, 108988454, 109006047.

## Molybdenum cofactor biosynthesis, GTP => molybdenum cofactor (module M00880, partly present)
Step 1: GTP <=> (8S)-3',8-Cyclo-7,8-dihydroguanosine 5'-triphosphate. GTP + S-Adenosyl-L-methionine + Reduced acceptor <=> (8S)-3',8-Cyclo-7,8-dihydroguanosine 5'-triphosphate + 5'-Deoxyadenosine + L-Methionine + Acceptor (R09394, EC 4.1.99.22). Catalysed by GTP 3',8-cyclase: 108998185.
Step 2: (8S)-3',8-Cyclo-7,8-dihydroguanosine 5'-triphosphate <=> Precursor Z. (8S)-3',8-Cyclo-7,8-dihydroguanosine 5'-triphosphate + H2O <=> Precursor Z + Diphosphate (R11372, EC 4.6.1.17). Catalysed by cyclic pyranopterin monophosphate synthase: 108989251.
Step 3: Precursor Z <=> Molybdopterin. Reaction R09395. No gene is listed for this step.
Step 4: Molybdopterin <=> Adenylated molybdopterin. ATP + Molybdopterin <=> Diphosphate + Adenylated molybdopterin (R09726, EC 2.7.7.75). Catalysed by gephyrin: 109014009.
Step 5: Adenylated molybdopterin <=> Molybdoenzyme molybdenum cofactor. Adenylated molybdopterin + Molybdate <=> Molybdoenzyme molybdenum cofactor + AMP + H2O (R09735, EC 2.10.1.1). Catalysed by gephyrin: 109014009.

## Mugineic acid biosynthesis, methionine => 3-epihydroxymugineic acid (module M00953, partly present)
Step 1: L-Methionine <=> S-Adenosyl-L-methionine. Reaction R00177 (108987885, 108999916, 109000474, 109001162, 109019125), as in step 1 of module M00034.
Step 2: S-Adenosyl-L-methionine <=> Nicotianamine. 3 S-Adenosyl-L-methionine <=> 3 5'-Methylthioadenosine + Nicotianamine (R00075, EC 2.5.1.43). Catalysed by nicotianamine synthase: 108981230, 108987758, 108998835.
Step 3: Nicotianamine <=> 3''-Deamino-3''-oxonicotianamine. Reaction R07277. No gene is listed for this step.
Step 4: 3''-Deamino-3''-oxonicotianamine <=> 2'-Deoxymugineic acid. 2'-Deoxymugineic acid + NAD+ <=> 3''-Deamino-3''-oxonicotianamine + NADH + H+ (R07141, EC 1.1.1.285). Catalysed by 3''-deamino-3''-oxonicotianamine reductase: 108992975, 109002658, 109002659, 109002660. Alternatively: 2'-Deoxymugineic acid + NADP+ <=> 3''-Deamino-3''-oxonicotianamine + NADPH + H+ (R07142, EC 1.1.1.285). Catalysed by 3''-deamino-3''-oxonicotianamine reductase: 108992975, 109002658, 109002659, 109002660.
Step 5: 2'-Deoxymugineic acid <=> Mugineic acid. Reaction R07185. No gene is listed for this step.
Step 6: Mugineic acid <=> 3-Epihydroxymugineic acid. Reaction R07186. No gene is listed for this step.
Step 7: From the product of step 4: 2'-Deoxymugineic acid <=> 3-Epihydroxy-2'-deoxymugineic acid. Reaction R07187. No gene is listed for this step.
Step 8: 3-Epihydroxy-2'-deoxymugineic acid <=> 3-Epihydroxymugineic acid. Reaction R12826. No gene is listed for this step.

## Pantothenate biosynthesis, 2-oxoisovalerate/spermine => pantothenate (module M00913, partly present)
Step 1: 3-Methyl-2-oxobutanoic acid <=> 2-Dehydropantoate. Reaction R01226 (108998105), as in step 2 of module M00119.
Step 2: 2-Dehydropantoate <=> (R)-Pantoate. Reaction R02472. No gene is listed for this step.
Step 3: New starting compound: Spermine <=> 3-Aminopropanal. Spermine + Oxygen + H2O <=> Spermidine + 3-Aminopropanal + Hydrogen peroxide (R09076, EC 1.5.3.16, 1.5.3.17). Catalysed by spermine oxidase: 108997833, 109009595; polyamine oxidase: 108988332, 109019503; polyamine oxidase: 108986807, 108988145, 108993577, 109010094.
Step 4: 3-Aminopropanal <=> beta-Alanine. 3-Aminopropanal + NAD+ + H2O <=> beta-Alanine + NADH + H+ (R00904, EC 1.2.1.3). Catalysed by aldehyde dehydrogenase (NAD+): 108983383, 108983652, 108985392, 108985444, 108994687, 108996365, 108998675, 108999220, 109018422, 118344148; aldehyde dehydrogenase family 7 member A1: 109009030.
Step 5: (R)-Pantoate + beta-Alanine <=> Pantothenate. Reaction R02473 (108991706), as in step 5 of module M00119.

## Phenylalanine biosynthesis, chorismate => phenylpyruvate => phenylalanine (module M00024, partly present)
Step 1: Chorismate <=> Prephenate. Reaction R01715 (108989204, 109001012, 109002890, 109005174, 109005560, 109006316), as in step 1 of module M00910.
Step 2: Prephenate <=> Phenylpyruvate. Prephenate <=> Phenylpyruvate + H2O + CO2 (R01373, EC 4.2.1.51, 4.2.1.91). Catalysed by arogenate/prephenate dehydratase: 108985689, 108989657, 109000681, 109006941, 109011652, 109011772, 109020832.
Step 3: Phenylpyruvate <=> L-Phenylalanine. L-Phenylalanine + 2-Oxoglutarate <=> Phenylpyruvate + L-Glutamate (R00694, EC 2.6.1.1, 2.6.1.5, 2.6.1.9). Catalysed by aspartate aminotransferase, chloroplastic: 108992218; tyrosine aminotransferase: 108988048, 109007996, 109007998, 109012863, 109017789; histidinol-phosphate aminotransferase: 108983187, 108986741; aspartate aminotransferase, cytoplasmic: 108984311, 109009513; aspartate aminotransferase, mitochondrial: 108989948, 108996646, 109019252; bifunctional aspartate aminotransferase and glutamate/aspartate-prephenate aminotransferase: 108987596, 109013250, 109018267.

## Methionine degradation (module M00035, partly present)
Step 1: L-Methionine <=> S-Adenosyl-L-methionine. Reaction R00177 (108987885, 108999916, 109000474, 109001162, 109019125), as in step 1 of module M00034.
Step 2: S-Adenosyl-L-methionine <=> S-Adenosyl-L-homocysteine. S-Adenosyl-L-methionine + DNA cytosine <=> S-Adenosyl-L-homocysteine + 5-Methylcytosine in DNA (R04858, EC 2.1.1.37). Catalysed by DNA (cytosine-5)-methyltransferase 1: 108980189, 108991565, 109001682; DNA (cytosine-5)-methyltransferase 3: 109009749.
Step 3: S-Adenosyl-L-homocysteine <=> L-Homocysteine. S-Adenosyl-L-homocysteine + H2O <=> Adenosine + L-Homocysteine (R00192, EC 3.13.2.1). Catalysed by adenosylhomocysteinase: 109008436, 109011698, 109012432.
Step 4: L-Serine + L-Homocysteine <=> L-Cystathionine. Reaction R01290. No gene is listed for this step.

## CMP-KDO biosynthesis, ribulose-5P => CMP-KDO (module M00063, partly present)
Step 1: D-Ribulose 5-phosphate <=> D-Arabinose 5-phosphate. D-Arabinose 5-phosphate <=> D-Ribulose 5-phosphate (R01530, EC 5.3.1.13). Catalysed by arabinose-5-phosphate isomerase: 108995968, 109021953.
Step 2: D-Arabinose 5-phosphate <=> 3-Deoxy-D-manno-octulosonate 8-phosphate. 3-Deoxy-D-manno-octulosonate 8-phosphate + Orthophosphate <=> Phosphoenolpyruvate + D-Arabinose 5-phosphate + H2O (R03254, EC 2.5.1.55). Catalysed by 2-dehydro-3-deoxyphosphooctonate aldolase (KDO 8-P synthase): 108989961, 109016879.
Step 3: 3-Deoxy-D-manno-octulosonate 8-phosphate <=> 3-Deoxy-D-manno-octulosonate. Reaction R03350. No gene is listed for this step.
Step 4: 3-Deoxy-D-manno-octulosonate <=> CMP-3-deoxy-D-manno-octulosonate. CTP + 3-Deoxy-D-manno-octulosonate <=> Diphosphate + CMP-3-deoxy-D-manno-octulosonate (R03351, EC 2.7.7.38). Catalysed by 3-deoxy-manno-octulosonate cytidylyltransferase (CMP-KDO synthetase): 108990605, 109012948.

## Isoleucine biosynthesis, pyruvate => 2-oxobutanoate (module M00535, partly present)
Step 1: Pyruvate <=> (R)-2-Methylmalate. Reaction R07399. No gene is listed for this step.
Step 2: (R)-2-Methylmalate <=> 2-Methylmaleate. (R)-2-Methylmalate <=> 2-Methylmaleate + H2O (R03896, EC 4.2.1.35). Catalysed by 3-isopropylmalate/(R)-2-methylmalate dehydratase large subunit: 108981067, 108990554; 3-isopropylmalate/(R)-2-methylmalate dehydratase small subunit: 108997764.
Step 3: 2-Methylmaleate <=> D-erythro-3-Methylmalate. 2-Methylmaleate + H2O <=> D-erythro-3-Methylmalate (R03898, EC 4.2.1.35). Catalysed by 3-isopropylmalate/(R)-2-methylmalate dehydratase large subunit: 108981067, 108990554; 3-isopropylmalate/(R)-2-methylmalate dehydratase small subunit: 108997764.
Step 4: D-erythro-3-Methylmalate <=> 2-Oxobutanoate. 2-Oxobutanoate + CO2 + NADH + H+ <=> D-erythro-3-Methylmalate + NAD+ (R00994, EC 1.1.1.85). Catalysed by 3-isopropylmalate dehydrogenase: 109008627.

## Galactose degradation, Leloir pathway, galactose => alpha-D-glucose-1P (module M00632, partly present)
Step 1: D-Galactose <=> alpha-D-Galactose (R10619, EC 5.1.3.3). Catalysed by aldose 1-epimerase: 108980349, 108985824, 108995425.
Step 2: alpha-D-Galactose <=> alpha-D-Galactose 1-phosphate. Reaction R01092. No gene is listed for this step.
Step 3: alpha-D-Galactose 1-phosphate + UDP-glucose <=> UDP-alpha-D-galactose + D-Glucose 1-phosphate. UDP-glucose + alpha-D-Galactose 1-phosphate <=> D-Glucose 1-phosphate + UDP-alpha-D-galactose (R00955, EC 2.7.7.12). Catalysed by UDPglucose--hexose-1-phosphate uridylyltransferase: 109010559.
Step 4: UDP-alpha-D-galactose <=> UDP-glucose. UDP-glucose <=> UDP-alpha-D-galactose (R00291, EC 5.1.3.2). Catalysed by UDP-glucose 4-epimerase: 108984435, 108993800, 108997019, 109019638.

## Keratan sulfate degradation (module M00079, partly present)
Step 1: Keratan sulfate <=> (Gal)2 (GlcNAc)2 (S)3. Reaction R07805. No gene is listed for this step.
Step 2: (Gal)2 (GlcNAc)2 (S)3 <=> (Gal)2 (GlcNAc)2 (S)2. Reaction R07806. No gene is listed for this step.
Step 3: (Gal)2 (GlcNAc)2 (S)2 <=> (Gal)1 (GlcNAc)2 (S)2. G01977 + H2O <=> G13073 + D-Galactose (R07807, EC 3.2.1.23). Catalysed by beta-galactosidase: 108991647.
Step 4: (Gal)1 (GlcNAc)2 (S)2 <=> (Gal)1 (GlcNAc)2 (S)1. Reaction R07808. No gene is listed for this step.
Step 5: (Gal)1 (GlcNAc)2 (S)1 <=> (Gal)1 (GlcNAc)1 (S)1. G13074 + H2O <=> G01391 + N-Acetyl-D-glucosamine (R07809, EC 3.2.1.52). Catalysed by hexosaminidase: 108997827, 109002976, 109004078, 109022335.
* Alternative to steps 4-5: (Gal)1 (GlcNAc)2 (S)2 <=> (Gal)1 (GlcNAc)1 (S)1. G13073 + H2O <=> G01391 + N-Acetyl-D-glucosamine 6-sulfate (R07810, EC 3.2.1.52). Catalysed by hexosaminidase: 108997827, 109002976, 109004078, 109022335.

## Betaine degradation, bacteria, betaine => pyruvate (module M00975, partly present)
Step 1: Betaine <=> N,N-Dimethylglycine. Reaction R13016. No gene is listed for this step.
Step 2: N,N-Dimethylglycine <=> Sarcosine. Reaction R01564 or R01565 or R13028. No gene is listed for this step.
Step 3: Sarcosine <=> Glycine. Sarcosine + H2O + Oxygen <=> Glycine + Formaldehyde + Hydrogen peroxide (R00610, EC 1.5.3.1). Catalysed by sarcosine oxidase / L-pipecolate oxidase: 108988729, 109009560.
Step 4: Glycine <=> L-Serine. Reaction R00945 (108981297, 108984655, 108992466, 109003384, 109003386, 109004915, 109007018, 109008438, 109011697, 109012448), as in step 6 of module M00532.
Step 5: L-Serine <=> Pyruvate. L-Serine <=> Pyruvate + Ammonia (R00220, EC 4.3.1.19). Catalysed by threonine dehydratase: 108985026, 109008462.

## GPI-anchor remodeling (module M00983, partly present)
Step 1: C22970 <=> C22971. C22970 + H2O <=> C22971 + Hexadecanoic acid (R13398, EC 3.-.-.-). Catalysed by GPI inositol-deacylase: 109010443.
Step 2: C22971 <=> C22963. C22971 + H2O <=> C22963 + Ethanolamine phosphate (R13399, EC 3.1.-.-). Catalysed by ethanolamine phosphate phosphodiesterase: 109001367.
Step 3: C22963 <=> C22964. C22963 + H2O <=> C22964 + Unsaturated fatty acid (R13394, EC 3.1.1.-). Catalysed by post-GPI attachment to proteins factor 3: 108983288, 108987179, 108998584.
Step 4: C22964 <=> C22965. Reaction R13396. No gene is listed for this step.

## Inositol phosphate metabolism, PI=> PIP2 => Ins(1,4,5)P3 => Ins(1,3,4,5)P4 (module M00130, partly present)
Step 1: 1-Phosphatidyl-D-myo-inositol <=> 1-Phosphatidyl-1D-myo-inositol 4-phosphate. ATP + 1-Phosphatidyl-D-myo-inositol <=> ADP + 1-Phosphatidyl-1D-myo-inositol 4-phosphate (R03361, EC 2.7.1.67). Catalysed by phosphatidylinositol 4-kinase A: 109003302; phosphatidylinositol 4-kinase B: 108996221, 109008905.
Step 2: 1-Phosphatidyl-1D-myo-inositol 4-phosphate <=> 1-Phosphatidyl-D-myo-inositol 4,5-bisphosphate. ATP + 1-Phosphatidyl-1D-myo-inositol 4-phosphate <=> ADP + 1-Phosphatidyl-D-myo-inositol 4,5-bisphosphate (R03469, EC 2.7.1.68). Catalysed by 1-phosphatidylinositol-4-phosphate 5-kinase: 108981960, 108989104, 109002288, 109005695, 109007033, 109007108, 109011584, 109012314, 109012436, 109012437, 109021848, 118344261.
Step 3: 1-Phosphatidyl-D-myo-inositol 4,5-bisphosphate <=> D-myo-Inositol 1,4,5-trisphosphate. Reaction R03435. No gene is listed for this step.
